Eicosanoid metabolism in Homo sapiens
Subsystem of blankName (saracardoso/Metabolic_Models), a genome-scale metabolic model of Homo sapiens. It holds 30 reactions and 32 genes.

1. MAR08545, EC 1.13.11.-
   arachidonate + O2 → 12(R)-HPETE  (cytosol)
   Genes: ALOX12B

2. MAR08546
   (13E)-11alpha-hydroxy-9,15-dioxoprost-13-enoate + H+ + NADPH ⇌ NADP+ + prostaglandin E1  (cytosol)
   Genes: DHRS4 or CBR1 or CBR3

3. MAR08547
   H2O + leukotriene C4 → glycine + leukotriene F4  (cytosol) Closed in the default model.

4. MAR08552
   H2O + LTD4 ⇌ glycine + leukotriene E4  (cytosol)

5. MAR08549
   H2O + leukotriene F4 ⇌ glutamate + leukotriene E4  (cytosol)

6. MAR08550, EC 4.4.1.20
   GSH + leukotriene A4 → leukotriene C4  (endoplasmic reticulum)
   Genes: LTC4S

7. MAR08548, EC 2.3.2.2
   H2O + leukotriene C4 ⇌ glutamate + LTD4  (endoplasmic reticulum)
   Genes: GGT5 or GGT1 or GGTLC2 or GGT7 or GGT2P or GGTLC1 or GGT6

8. MAR08554, EC 1.14.14.1
   arachidonate + H+ + NADPH + O2 → 12-hydroxy-arachidonate + H2O + NADP+  (endoplasmic reticulum)
   Genes: CYP2F1

9. MAR08555, EC 1.14.14.1
   arachidonate + H+ + NADPH + O2 → 18-hydroxy-arachidonate + H2O + NADP+  (endoplasmic reticulum)
   Genes: CYP4F8

10. MAR08556, EC 1.14.14.1
   arachidonate + H+ + NADPH + O2 → 10-HETE + H2O + NADP+  (endoplasmic reticulum)
   Genes: CYP4F12

11. MAR08557, EC 1.14.99.1
   arachidonate + H+ + NADPH + 2 O2 → H2O + NADP+ + prostaglandin H2  (cytosol)
   Genes: PTGS2 or PTGS1 Closed in the default model.

12. MAR08558, EC 1.14.99.1
   arachidonate + H+ + NADPH + 2 O2 → H2O + NADP+ + prostaglandin H2  (endoplasmic reticulum)
   Genes: PTGS2 or PTGS1 Closed in the default model.

13. MAR08559, EC 5.3.99.2
   prostaglandin D2 ⇌ prostaglandin H2  (endoplasmic reticulum)
   Genes: PTGDS or HPGDS

14. MAR08560, EC 5.3.99.3
   prostaglandin E2 → prostaglandin H2  (endoplasmic reticulum)
   Genes: PTGES3 or PTGES2 or PTGES Closed in the default model.

15. MAR08561
   20-OH-LTB4 + O2 → 20-COOH-LTB4 + H+ + H2O  (endoplasmic reticulum) Closed in the default model.

16. Cytochrome P450 Leukotriene B4
   20-OH-LTB4 + NADPH + 1.5 O2 → 20-COOH-LTB4 + 2 H2O + NADP+  (endoplasmic reticulum)
   Evidence: PMID 11160764, 2172735, 3001504 Closed in the default model.

17. RE2078M
   prostaglandin E2 → H2O + prostaglandin A2  (mitochondria)
   Evidence: PMID 10200320, 234423 Closed in the default model.

18. Long-Chain-Fatty-Acid- Coenzyme A Ligase, EC 6.2.1.3
   6,7-dihydro-5-oxo-12-epi-LTB4 + ATP + CoA ⇌ 5-oxo-12(R)-hydroxy-eicosa-(8E,10E,14Z)-trienoyl-CoA + AMP + PPi  (mitochondria)
   Genes: ACSL4 or ACSL3 or ACSL1 or ACSL6 or ACSL5
   Evidence: PMID 9784915

19. Long-Chain-Fatty-Acid- Coenzyme A Ligase, EC 6.2.1.3
   6,7-dihydro-5-oxo-12-epi-LTB4 + ATP + CoA ⇌ 5-oxo-12(R)-hydroxy-eicosa-(8E,10E,14Z)-trienoyl-CoA + AMP + PPi  (endoplasmic reticulum)
   Genes: ACSL4 or ACSL3 or SLC27A2 or ACSL1 or ACSL6 or ACSL5
   Evidence: PMID 9784915

20. Long-Chain-Fatty-Acid- Coenzyme A Ligase, EC 6.2.1.3
   6,7-dihydro-5-oxo-12-epi-LTB4 + ATP + CoA ⇌ 5-oxo-12(R)-hydroxy-eicosa-(8E,10E,14Z)-trienoyl-CoA + AMP + PPi  (peroxisome)
   Genes: ACSL4 or ACSL3 or SLC27A2 or ACSL1 or ACSL6 or ACSL5
   Evidence: PMID 9784915

21. RE3421R
   prostaglandin J2 → delta-12-prostaglandin J2  (endoplasmic reticulum)
   Evidence: PMID 11786541, 8521498 Closed in the default model.

22. Leukotriene-B4 20-Monooxygenase, EC 1.14.13.30
   10,11-dihydro-12-epi-LTB4 + H+ + NADPH + O2 → 20-OH-10,11-dihydro-LTB4 + H2O + NADP+  (cytosol)
   Evidence: PMID 8244977, 9862787 Closed in the default model.

23. Leukotriene-B4 20-Monooxygenase, EC 1.14.13.30
   H+ + NADPH + O2 + 10,11-dihydro-12-epi-LTB4 → 20-OH-10,11-dihydro-LTB4 + H2O + NADP+  (endoplasmic reticulum)
   Genes: CYP4F22 or CYP4F2 or CYP4F3
   Evidence: PMID 8244977, 9862787 Closed in the default model.

24. Long-Chain-Fatty-Acid- Coenzyme A Ligase, EC 6.2.1.3
   10,11-dihydro-12-epi-LTB4 + ATP + CoA ⇌ 10,11-dihydro-LTB4-CoA + AMP + PPi  (mitochondria)
   Genes: ACSL4 or ACSL3 or ACSL1 or ACSL6 or ACSL5
   Evidence: PMID 9784915

25. Long-Chain-Fatty-Acid- Coenzyme A Ligase, EC 6.2.1.3
   ATP + CoA + 10,11-dihydro-12-epi-LTB4 → 10,11-dihydro-LTB4-CoA + AMP + PPi  (endoplasmic reticulum)
   Genes: ACSL4 or ACSL3 or SLC27A2 or ACSL1 or ACSL6 or ACSL5
   Evidence: PMID 9784915 Closed in the default model.

26. Long-Chain-Fatty-Acid- Coenzyme A Ligase, EC 6.2.1.3
   10,11-dihydro-12-epi-LTB4 + ATP + CoA → 10,11-dihydro-LTB4-CoA + AMP + PPi  (peroxisome)
   Genes: ACSL4 or ACSL3 or SLC27A2 or ACSL1 or ACSL6 or ACSL5
   Evidence: PMID 9784915 Closed in the default model.

27. RE3452C
   3 arachidonate + 5 H+ + 5 O2- → 3 12-peroxy-(5Z,8Z,10E,14Z)-eicosatetraenoate + 4 H2O  (cytosol)
   Evidence: PMID 2123555

28. RE3490C, EC 3.1.2.2
   15(S)-HPETE → 15(S)-HEPE + H2O  (cytosol)
   Evidence: PMID 11034610 Closed in the default model.

29. Formation of 15-Keto-Prostaglandin F2A, EC 1.1.1.141, 1.1.1.196
   NAD+ + prostaglandin F2alpha ⇌ H+ + NADH + 15-Keto-Prostaglandin F2A  (cytosol)
   Genes: HPGD
   Evidence: PMID 21962087

30. Formation of Thromboxane B2
   H2O + thromboxane A2 → thromboxane B2  (cytosol)
   Evidence: PMID 21962087 Closed in the default model.

Genes: ALOX12B, DHRS4, CBR1, CBR3, GGT5, GGT1, GGTLC2, GGT7, GGT2P, GGTLC1, GGT6, LTC4S, CYP2F1, CYP4F8, CYP4F12, PTGS2, PTGS1, PTGDS, HPGDS, PTGES3, PTGES2, PTGES, ACSL4, ACSL3, ACSL1, ACSL6, ACSL5, SLC27A2, CYP4F22, CYP4F2, CYP4F3, HPGD